Aminosugar metabolism in Bacillus cereus BAG3X2 1
Subsystem of AGORA2 Bacillus cereus BAG3X2 1, a genome-scale metabolic model of Bacillus cereus BAG3X2 1, version 2.01. It holds 13 reactions and 32 genes.

1. Phosphoacetylglucosamine Mutase (ACGAMPM), EC 5.4.2.3
   N-acetyl-D-glucosamine 6-phosphate(2-) <-> N-Acetyl-D-glucosamine 1-phosphate  (cytosol)
   Genes: WP_001046076.1 or IE3_RS07455
   MetaNetX MNXR95250

2. UDP-N-Acetylglucosamine Diphosphorylase (UAGDP), EC 2.7.7.23
   N-Acetyl-D-glucosamine 1-phosphate + H+ + UTP -> Diphosphate + UDP-N-acetyl-alpha-D-glucosamine(2-)  (cytosol)
   Genes: 1053183.3.30_5_4.peg
   MetaNetX MNXR105033

3. UDP-N-acetylglucosamine 2-epimerase (UAG2E), EC 5.1.3.14
   UDP-N-acetyl-alpha-D-glucosamine(2-) <-> UDP-N-acetyl-D-mannosamine  (cytosol)
   Genes: WP_000140119.1 or IE3_RS01980
   MetaNetX MNXR55976

4. beta-1,4-N-acetylmannosaminyltransferase (UACMAMAT), EC 2.4.1.187
   UDP-N-acetyl-D-mannosamine + Undecaprenyl diphospho N-acetyl-glucosamine <-> N-Acetyl-beta-D-mannosaminyl-1,4-N-acetyl-D- glucosaminyldiphosphoundecaprenol + H+ + UDP  (cytosol)
   Genes: IE3_RS00770 or IE3_RS01640
   MetaNetX MNXR71097

5. UDP-N-acetyl-D-mannosamine oxidoreductase (UACMAMO), EC 1.1.1.336
   H2O + 2 NAD+ + UDP-N-acetyl-D-mannosamine -> 3 H+ + 2 NADH + UDP-N-acetyl-D-mannosaminouronate  (cytosol)
   Genes: WP_000686706.1 or IE3_RS01545 or WP_000340112.1 or WP_002099272.1 or IE3_RS01610
   MetaNetX MNXR55975

6. UDP-N-acetyl-D-glucosamine 2-epimerase (Hydrolysis) (UAG2EMA), EC 3.2.1.183, 5.1.3.14, 5.1.3.7
   H2O + UDP-N-acetyl-alpha-D-glucosamine(2-) <-> N-acetyl-D-mannosamine + H+ + UDP  (cytosol)
   Genes: WP_000140119.1 or IE3_RS01980
   KEGG R00414; MetaNetX MNXR105025

7. UDP-N-Acetylglucosamine 4-Epimerase (UAG4E), EC 5.1.3.7
   UDP-N-acetyl-alpha-D-glucosamine(2-) <-> UDP-N-acetyl-D-galactosamine(2-)  (cytosol)
   Genes: WP_000996528.1 or IE3_RS00630 or IE3_RS25275 or WP_002100380.1 or IE3_RS09185 or WP_000723145.1 or WP_000486165.1 or IE3_RS21220 or IE3_RS00605
   MetaNetX MNXR55978

8. UDP-N-acetylglucosamine 1-carboxyvinyltransferase (EC 2.5.1.7) (UAGCVT_r)
   Phosphoenolpyruvate + UDP-N-acetyl-alpha-D-glucosamine(2-) <-> phosphate + UDP-N-acetyl-3-O-(1-carboxyvinyl)-D-glucosamine  (cytosol)
   Genes: IE3_RS01185 or IE3_RS01425 or WP_000411272.1 or WP_000413256.1
   MetaNetX MNXR55980

9. N-Acetylglucosamine-6-Phosphate Deacetylase (AGDC), EC 3.5.1.25
   N-acetyl-D-glucosamine 6-phosphate(2-) + H2O -> Acetate + D-Glucosamine 6-phosphate  (cytosol)
   Genes: IE3_RS07620 or WP_002099567.1
   Rhea 22939; KEGG R02059; MetaNetX MNXR95528

10. Glucosamine-6-Phosphate Deaminase (G6PDA), EC 3.5.99.6
   D-Glucosamine 6-phosphate + H2O -> D-Fructose 6-phosphate + Ammonium  (cytosol)
   Genes: WP_001024198.1 or IE3_RS07625
   Rhea 12175; KEGG R00765; MetaNetX MNXR99905

11. Glutamine-Fructose-6-Phosphate Transaminase (GF6PTA), EC 2.6.1.16
   D-Fructose 6-phosphate + L-glutamine -> D-Glucosamine 6-phosphate + L-glutamate  (cytosol)
   Genes: 1053183.3.5209.peg
   MetaNetX MNXR100107

12. CDPglucose 4,6-hydro-lyase (CDPGHL), EC 4.2.1.45
   CDPglucose -> CDP-4-dehydro-6-deoxy-D-glucose + H2O  (cytosol)
   Genes: WP_000416940.1 or IE3_RS09780
   MetaNetX MNXR15051

13. UDPglucosamine 4-epimerase (G4E)
   UDP-glucosamine <-> UDP-galactosamine  (cytosol)
   Genes: WP_000996528.1 or IE3_RS00630 or IE3_RS25275 or WP_002100380.1 or IE3_RS09185 or WP_000723145.1 or WP_000486165.1 or IE3_RS21220 or IE3_RS00605

Genes: WP_001046076.1, IE3_RS07455, IE3_RS07620, WP_002099567.1, WP_000416940.1, IE3_RS09780, WP_000996528.1, IE3_RS00630, IE3_RS25275, WP_002100380.1, IE3_RS09185, WP_000723145.1, WP_000486165.1, IE3_RS21220, IE3_RS00605, WP_001024198.1, IE3_RS07625, 1053183.3.5209.peg, IE3_RS00770, IE3_RS01640, WP_000686706.1, IE3_RS01545, WP_000340112.1, WP_002099272.1, IE3_RS01610, WP_000140119.1, IE3_RS01980, IE3_RS01185, IE3_RS01425, WP_000411272.1, WP_000413256.1, 1053183.3.30_5_4.peg